One subsystem of bin5.mdl (vicru93/Community-scale-metabolic-modelling-in-AD), a genome-scale metabolic model of an organism or community that the file does not name: 4 reactions and 10 genes.
The model file names no subsystems; reactions are grouped by the subsystem or pathway that their identifiers have in BiGG, VMH, KEGG or MetaCyc, so a group may be only a fragment of its pathway.

1. (R,R)-tartrate hydro-lyase (oxaloacetate-forming), EC 4.2.1.32
   Tartrate → H2O + Oxaloacetate  (cytosol)
   Genes: f_Oscillospiraceae_g_s_.CDS.998 and f_Oscillospiraceae_g_s_.CDS.999

2. aldehyde dehydrogenase (glyoxylate, NAD)
   H2O + NAD + Glyoxalate ⇌ NADH + 2 H+ + Oxalate  (cytosol)
   Genes: f_Oscillospiraceae_g_s_.CDS.1003_mRNA and f_Oscillospiraceae_g_s_.CDS.1003

3. hydrogen-peroxide:hydrogen-peroxide oxidoreductase, EC 1.11.1.21, 1.11.1.6
   2 H2O + O2 → 2 H2O2  (cytosol)
   Genes: f_Oscillospiraceae_g_s_.CDS.487_mRNA and f_Oscillospiraceae_g_s_.CDS.487

4. 2-Phosphoglycolate phosphohydrolase, EC 3.1.3.18
   H2O + 2-Phosphoglycolate → Phosphate + Glycolate  (cytosol)
   Genes: f_Oscillospiraceae_g_s_.CDS.1313_mRNA and f_Oscillospiraceae_g_s_.CDS.732_mRNA and f_Oscillospiraceae_g_s_.CDS.1313 and f_Oscillospiraceae_g_s_.CDS.732

Subsystem: Glyoxylate and dicarboxylate metabolism